SRR9205563.asm1 (Gibbons-Lab/2021_microbiome_course_data): Lysine metabolism
Organism: an organism or community that the file does not name
9 reactions and 4 genes.
The model file names no subsystems; reactions are grouped by the subsystem or pathway that their identifiers have in BiGG, VMH, KEGG or MetaCyc, so a group may be only a fragment of its pathway.

- L 2 Aminoadipate 6 semialdehyde + H2O + NAD+ → L 2 Aminoadipate + 2 H+ + NADH in the cytosol. L-aminoadipate-semialdehyde dehydrogenase (NADH) (EC 1.2.1.31), no gene assigned.
- 2 Oxoadipate + L-Glutamate ⇌ L 2 Aminoadipate + 2-Oxoglutarate in the cytosol. 2 aminoadipate transaminase (EC 2.6.1.39), encoded by k141_121_32.
- 5-Aminopentanoate + 2-Oxoglutarate ⇌ L-Glutamate + 5-Oxopentanoate in the cytosol. 5-aminopentanoate:2-oxoglutarate aminotransferase (EC 2.6.1.48), encoded by k141_18_79.
- H2O + NAD+ + 5-Oxopentanoate ⇌ Glutarate + 2 H+ + NADH in the cytosol. Glutarate-semialdehyde:NAD+ oxidoreductase (EC 1.2.1.20), no gene assigned.
- ATP + CoA + Glutarate → ADP + Glutaryl-CoA mitochondria + Phosphate in the cytosol. Glutaryl-CoA synthetase (EC 6.2.1.6), encoded by k141_59_442.
- S-Glutaryldihydrolipoamide + CoA ⇌ Dihydrolipoamide + Glutaryl-CoA mitochondria in the cytosol. Glutaryl CoAdihydrolipoamide S succinyltransferase (EC 2.3.1.61), encoded by k141_29_29.
- 1,5-Diaminopentane + 2-Oxoglutarate → L-Glutamate + H2O + H+ + Piperideine in the cytosol. Cadaverine aminotranferase, no gene assigned.
- 2 H2O + NAD+ + Piperideine → 5-Aminopentanoate + H+ + NADH in the cytosol. Piperideine dehydrogenase (EC 1.5.1), no gene assigned.
- 2 Oxoadipate + H+ + Lipoamide → S-Glutaryldihydrolipoamide + CO2 in the cytosol. 2 Oxoadipatelipoamde 2 oxidoreductase decarboxylating and acceptor succinylating (EC 1.2.4.2), encoded by k141_29_29.